One subsystem of AGORA 1.03 Stenotrophomonas rhizophila PCA13, a genome-scale metabolic model of Stenotrophomonas rhizophila PCA13: 7 reactions and 8 genes.

reaction | equation | compartment | EC | gene rule | PMID
4-amino-5-hydroxymethyl-2-methylpyrimidine synthetase | 5-amino-1-(5-phospho-D-ribosyl)imidazole + H2O -> 4-Amino-5-hydroxymethyl-2-methylpyrimidine + glycolaldehyde + 0.5 O2 + phosphate | cytosol | - | g.245260.CDS.17 | -
hydroxymethylpyrimidine kinase (ATP) | 4-Amino-5-hydroxymethyl-2-methylpyrimidine + ATP -> 4-Amino-2-methyl-5-phosphomethylpyrimidine + ADP + H+ | cytosol | 2.7.1.49 | g.245260.CDS.2115 | -
phosphomethylpyrimidine kinase | 4-Amino-2-methyl-5-phosphomethylpyrimidine + ATP -> 2-Methyl-4-amino-5-hydroxymethylpyrimidine diphosphate + ADP | cytosol | 2.7.4.7 | g.245260.CDS.2115 | -
thiamine-phosphate diphosphorylase | 2-Methyl-4-amino-5-hydroxymethylpyrimidine diphosphate + 4-Methyl-5-(2-phosphoethyl)-thiazole + H+ -> Diphosphate + Thiamin monophosphate | cytosol | 2.5.1.3 | g.245260.CDS.217 | -
thiamine-phosphate kinase | ATP + Thiamin monophosphate -> ADP + Thiamine diphosphate | cytosol | 2.7.4.16 | g.245260.CDS.3059 | -
thiazole phosphate synthesis | ATP + L-cysteine + 1-deoxy-D-xylulose 5-phosphate + L-tyrosine -> 4-Hydroxy-benzyl alcohol + 4-Methyl-5-(2-phosphoethyl)-thiazole + L-alanine + AMP + CO2 + H2O + H+ + Diphosphate | cytosol | - | g.245260.CDS.970 and g.245260.CDS.2489 and g.245260.CDS.2304 and g.245260.CDS.757 and unknown genes | -
thiamine kinase | ATP + Thiamin -> ADP + H+ + Thiamin monophosphate | cytosol | 2.7.1.89 | - | -

Genes: g.245260.CDS.17, g.245260.CDS.2115, g.245260.CDS.970, g.245260.CDS.2489, g.245260.CDS.2304, g.245260.CDS.757, g.245260.CDS.3059, g.245260.CDS.217

Subsystem: Thiamine metabolism